One subsystem of AGORA2 Staphylococcus aureus M1083, a genome-scale metabolic model of Staphylococcus aureus M1083, version 2.01: 6 reactions and 4 genes.

1. (5-Glutamyl)-peptide:amino-acid 5-glutamyltransferase, EC 2.3.2.2
   L-3-Cyanoalanine + L-glutamate + H+ <-> gamma-Glutamyl-beta-cyanoalanine + H2O  (cytosol)
   Genes: WW3_RS04775

2. (5-Glutamyl)-peptide:amino-acid 5-glutamyltransferase, EC 2.3.2.2
   L-3-Cyanoalanine + L-glutamate + 2 H+ -> gamma-Glutamyl-3-aminopropiononitrile + CO2 + H2O  (cytosol)
   Genes: WW3_RS04775

3. Alanyl Aminopeptidase (Cys-Gly), EC 3.4.11.1, 3.4.11.2, 3.4.11.23, 3.4.13.-, 3.4.13.18
   L-cysteinylglycine + H2O -> L-cysteine + Glycine  (cytosol)
   Genes: WW3_RS13035 or WW3_RS07875 or WW3_RS10910

4. Gamma-Glutamylcysteine Synthetase, EC 6.3.2.2
   ATP + L-cysteine + L-glutamate -> ADP + gamma-L-Glutamyl-L-cysteine + H+ + phosphate  (cytosol)

5. Glutathione Synthetase, EC 6.3.2.3
   ATP + gamma-L-Glutamyl-L-cysteine + Glycine -> ADP + Reduced glutathione + H+ + phosphate  (cytosol)

6. Gamma-glutamyltransferase, EC 2.3.2.2
   L-cysteinylglycine + L-glutamate -> Reduced glutathione + H2O  (cytosol)
   Genes: WW3_RS04775

Subsystem: Glutathione metabolism